# Lipopolysaccharide biosynthesis - Aeromonas salmonicida O23A
KEGG pathway aeo00540
Organism: Aeromonas salmonicida O23A (Prokaryotes > Bacteria > other Gammaproteobacteria > Aeromonas)
Genes are placed on KEGG's reference pathway by orthology. The organism may not use every step.
Class: Metabolism > Glycan biosynthesis and metabolism

## KDO2-lipid A biosynthesis, Raetz pathway, LpxL-LpxM type (module M00060, complete in this genome)
(1) UDP-N-acetyl-alpha-D-glucosamine => UDP-3-O-(3-hydroxytetradecanoyl)-N-acetylglucosamine. (3R)-3-Hydroxytetradecanoyl-[acyl-carrier protein] + UDP-N-acetyl-alpha-D-glucosamine <=> Acyl-carrier protein + UDP-3-O-(3-hydroxytetradecanoyl)-N-acetylglucosamine (R04567, EC 2.3.1.129). Catalysed by UDP-N-acetylglucosamine acyltransferase: O23A_p2431.
(2) UDP-3-O-(3-hydroxytetradecanoyl)-N-acetylglucosamine => UDP-3-O-(3-hydroxytetradecanoyl)-D-glucosamine. UDP-3-O-(3-hydroxytetradecanoyl)-N-acetylglucosamine + H2O <=> UDP-3-O-(3-hydroxytetradecanoyl)-D-glucosamine + Acetate (R04587, EC 3.5.1.108). Catalysed by UDP-3-O-[3-hydroxymyristoyl] N-acetylglucosamine deacetylase: O23A_p3230.
(3) UDP-3-O-(3-hydroxytetradecanoyl)-D-glucosamine => UDP-2,3-bis(3-hydroxytetradecanoyl)glucosamine. UDP-3-O-(3-hydroxytetradecanoyl)-D-glucosamine + (3R)-3-Hydroxytetradecanoyl-[acyl-carrier protein] <=> UDP-2,3-bis(3-hydroxytetradecanoyl)glucosamine + Acyl-carrier protein (R04550, EC 2.3.1.191). Catalysed by UDP-3-O-[3-hydroxymyristoyl] glucosamine N-acyltransferase: O23A_p2433.
(4) UDP-2,3-bis(3-hydroxytetradecanoyl)glucosamine => Lipid X. UDP-2,3-bis(3-hydroxytetradecanoyl)glucosamine + H2O <=> UMP + Lipid X (R04549, EC 3.6.1.54). Catalysed by UDP-2,3-diacylglucosamine hydrolase: O23A_p0832.
(5) UDP-2,3-bis(3-hydroxytetradecanoyl)glucosamine + Lipid X => Lipid A disaccharide. UDP-2,3-bis(3-hydroxytetradecanoyl)glucosamine + Lipid X <=> UDP + Lipid A disaccharide (R04606, EC 2.4.1.182). Catalysed by lipid-A-disaccharide synthase: O23A_p2430.
(6) Lipid A disaccharide => 2,3,2'3'-Tetrakis(3-hydroxytetradecanoyl)-D-glucosaminyl-1,6-beta-D-glucosamine 1,4'-bisphosphate. ATP + Lipid A disaccharide <=> ADP + 2,3,2'3'-Tetrakis(3-hydroxytetradecanoyl)-D-glucosaminyl-1,6-beta-D-glucosamine 1,4'-bisphosphate (R04657, EC 2.7.1.130). Catalysed by tetraacyldisaccharide 4'-kinase: O23A_p0768.
(7) 2,3,2'3'-Tetrakis(3-hydroxytetradecanoyl)-D-glucosaminyl-1,6-beta-D-glucosamine 1,4'-bisphosphate => 3-Deoxy-D-manno-octulosonyl-lipid IV(A). 2,3,2'3'-Tetrakis(3-hydroxytetradecanoyl)-D-glucosaminyl-1,6-beta-D-glucosamine 1,4'-bisphosphate + CMP-3-deoxy-D-manno-octulosonate <=> 3-Deoxy-D-manno-octulosonyl-lipid IV(A) + CMP (R04658, EC 2.4.99.12). Catalysed by 3-deoxy-D-manno-octulosonic-acid transferase: O23A_p3530.
(8) 3-Deoxy-D-manno-octulosonyl-lipid IV(A) => KDO2-lipid IVA. 3-Deoxy-D-manno-octulosonyl-lipid IV(A) + CMP-3-deoxy-D-manno-octulosonate <=> KDO2-lipid IVA + CMP (R05074, EC 2.4.99.13). Catalysed by 3-deoxy-D-manno-octulosonic-acid transferase: O23A_p3530.
(9) KDO2-lipid IVA => Lauroyl-KDO2-lipid IV(A). Dodecanoyl-[acyl-carrier protein] + KDO2-lipid IVA <=> Lauroyl-KDO2-lipid IV(A) + Acyl-carrier protein (R05146, EC 2.3.1.241). Catalysed by Kdo2-lipid IVA lauroyltransferase/acyltransferase: O23A_p3129.
(10) Lauroyl-KDO2-lipid IV(A) => KDO2-lipid A. Tetradecanoyl-[acp] + Lauroyl-KDO2-lipid IV(A) <=> KDO2-lipid A + Acyl-carrier protein (R05075, EC 2.3.1.243). Catalysed by lauroyl-Kdo2-lipid IVA myristoyltransferase: O23A_p1260, O23A_p1262.

## Further reactions
- 1-Dephospho-KDO2-lipid A => 1-PEtN-KDO2-lipid A. Phosphatidylethanolamine + 1-Dephospho-KDO2-lipid A <=> Diacylglycerol + 1-PEtN-KDO2-lipid A (R12202, EC 2.7.8.43). Catalysed by lipid A ethanolaminephosphotransferase: O23A_p2048.
- Undecaprenyl phosphate alpha-L-Ara4N + 2,3,2'3'-Tetrakis(3-hydroxytetradecanoyl)-D-glucosaminyl-1,6-beta-D-glucosamine 1,4'-bisphosphate => Lipid IIA. Undecaprenyl phosphate alpha-L-Ara4N + 2,3,2'3'-Tetrakis(3-hydroxytetradecanoyl)-D-glucosaminyl-1,6-beta-D-glucosamine 1,4'-bisphosphate <=> Lipid IIA + di-trans,poly-cis-Undecaprenyl phosphate (R09773, EC 2.4.2.43). Catalysed by 4-amino-4-deoxy-L-arabinose transferase: O23A_p2678.
- Undecaprenyl phosphate alpha-L-Ara4N + Lipid IVB => Lipid IIB. Undecaprenyl phosphate alpha-L-Ara4N + Lipid IVB <=> Lipid IIB + di-trans,poly-cis-Undecaprenyl phosphate (R12207, EC 2.4.2.43). Catalysed by 4-amino-4-deoxy-L-arabinose transferase: O23A_p2678.
- 3-Deoxy-D-manno-octulosonyl-lipid IV(A) => 4-O-Phospho-alpha-Kdo-(2->6)-lipid IVA. 3-Deoxy-D-manno-octulosonyl-lipid IV(A) + ATP <=> 4-O-Phospho-alpha-Kdo-(2->6)-lipid IVA + ADP (R09767, EC 2.7.1.166). Catalysed by 3-deoxy-D-manno-octulosonic acid kinase: O23A_p3595.
- (9Z)-Hexadec-9-enoyl-KDO2-lipid IV(A) => Palmitoleoyl-myristoyl-KDO2-lipid A. Tetradecanoyl-[acp] + (9Z)-Hexadec-9-enoyl-KDO2-lipid IV(A) <=> Palmitoleoyl-myristoyl-KDO2-lipid A + Acyl-carrier protein (R12197, EC 2.3.1.243). Catalysed by lauroyl-Kdo2-lipid IVA myristoyltransferase: O23A_p1260, O23A_p1262.
- Undecaprenyl phosphate alpha-L-Ara4N + KDO2-lipid A => alpha-Kdo-(2->4)-alpha-Kdo-(2->6)-[4-P-L-Ara4N]-lipid A. KDO2-lipid A + Undecaprenyl phosphate alpha-L-Ara4N <=> alpha-Kdo-(2->4)-alpha-Kdo-(2->6)-[4-P-L-Ara4N]-lipid A + di-trans,poly-cis-Undecaprenyl phosphate (R09781, EC 2.4.2.43). Catalysed by 4-amino-4-deoxy-L-arabinose transferase: O23A_p2678.
- KDO2-lipid A => KDO2-lipid A 1-diphosphate. di-trans,poly-cis-Undecaprenyl diphosphate + KDO2-lipid A <=> di-trans,poly-cis-Undecaprenyl phosphate + KDO2-lipid A 1-diphosphate (R11186, EC 2.7.4.29). Catalysed by Kdo2-lipid A phosphotransferase: O23A_p2806.
- KDO2-lipid A => KDO2-lipid A 1-(2-aminoethyl diphosphate). Phosphatidylethanolamine + KDO2-lipid A <=> Diacylglycerol + KDO2-lipid A 1-(2-aminoethyl diphosphate) (R11555, EC 2.7.8.43). Catalysed by lipid A ethanolaminephosphotransferase: O23A_p2048.
- KDO2-lipid A 1-(2-aminoethyl diphosphate) => KDO2-lipid A 1,4'-bis(2-aminoethyl diphosphate). Phosphatidylethanolamine + KDO2-lipid A 1-(2-aminoethyl diphosphate) <=> Diacylglycerol + KDO2-lipid A 1,4'-bis(2-aminoethyl diphosphate) (R11557, EC 2.7.8.43). Catalysed by lipid A ethanolaminephosphotransferase: O23A_p2048.
- Octadecanoyl-[acyl-carrier protein] + H. pylori KDO2-lipid IVA <=> Stearoyl-KDO2-lipid IVA + Acyl-carrier protein (R12193, EC 2.3.1.-). Catalysed by Kdo2-lipid IVA lauroyltransferase/acyltransferase: O23A_p3129.
- 3-Deoxy-D-manno-octulosonyl-lipid IV(A) + CMP-3-deoxy-D-manno-octulosonate <=> Di[3-deoxy-D-manno-octulosonyl]-lipid IV(A) + CMP (R06285, EC 2.4.99.13). Catalysed by 3-deoxy-D-manno-octulosonic-acid transferase: O23A_p3530.

## Other genes on the map
- O23A_p3531: ADP-heptose--lipooligosaccharide heptosyltransferase II [K02843; EC 2.4.99.24]

## Modules complete in this genome
- KDO2-lipid A biosynthesis, Raetz pathway, LpxL-LpxM type (M00060)
